filtered-Reactions.tbl (DriesClose/Validation-PaRMMoSaHN): L-phenylalanine biosynthesis I
Organism: an organism or community that the file does not name
4 reactions and 3 genes.

1. L-Tryptophan:2-oxoglutarate aminotransferase (rxn00483_c0), EC 2.6.1.1, 2.6.1.57, 2.6.1.27
   2-Oxoglutarate + L-Tryptophan <=> L-Glutamate + Indolepyruvate  (cytosol)
   Genes: OCPOBL_02380 or OCPOBL_04985

2. L-Phenylalanine:2-oxoglutarate aminotransferase (rxn00493_c0), EC 2.6.1.1, 2.6.1.57, 2.6.1.27
   2-Oxoglutarate + L-Phenylalanine <=> L-Glutamate + Phenylpyruvate  (cytosol)
   Genes: OCPOBL_02380 or OCPOBL_04985

3. 5-Hydroxy-L-tryptophan:2-oxoglutarate aminotransferase (rxn01947_c0), EC 2.6.1.1, 2.6.1.57, 2.6.1.27
   2-Oxoglutarate + 5-Hydroxy-L-tryptophan <=> L-Glutamate + 5-Hydroxyindolepyruvate  (cytosol)
   Genes: OCPOBL_02380 or OCPOBL_04985

4. Chorismate pyruvatemutase (rxn01256_c0), EC 5.4.99.5
   Chorismate => Prephenate  (cytosol)
   Genes: OCPOBL_04885

Genes: OCPOBL_02380, OCPOBL_04985, OCPOBL_04885